AGORA2 Salmonella enterica subsp enterica serovar Montevideo str 414877: Phenylpropanoid biosynthesis
Organism: Salmonella enterica subsp enterica serovar Montevideo str 414877
4 reactions and 2 genes.

1. Coniferyl aldehyde:NADP oxidoreductase (CALDHOR)
   Coniferaldehyde + H2O + NADP+ <-> Ferulate + 2 H+ + NADPH  (cytosol)
   Genes: WP_000173208.1 or SEEM877_RS27425

2. Coniferyl aldehyde:NAD oxidoreductase (CALDOR)
   Coniferaldehyde + H2O + NAD+ <-> Ferulate + 2 H+ + NADH  (cytosol)
   Genes: SEEM877_RS27425 or WP_000173208.1

3. sinapoyl aldehyde:NADP oxidoreductase (SALDOR)
   H2O + NADP+ + Sinapaldehyde <-> 2 H+ + NADPH + Sinapate  (cytosol)
   Genes: SEEM877_RS27425 or WP_000173208.1

4. sinapoyl aldehyde:NAD oxidoreductase (SPLALDOR)
   H2O + NAD+ + Sinapaldehyde <-> 2 H+ + NADH + Sinapate  (cytosol)
   Genes: SEEM877_RS27425 or WP_000173208.1